Metabolic pathways - Coraliomargarita algicola (part 2 of 4)
KEGG pathway calg01100
Organism: Coraliomargarita algicola (Prokaryotes > Bacteria > Verrucomicrobiota > Coraliomargarita)
Projected from a reference pathway through KEGG orthologs, so not all of it need apply to this organism.
Only part of this genome's gene assignments is listed here.

[Pentose phosphate pathway (Pentose phosphate cycle) (module M00004, partly present)]
Step 1: beta-D-Glucose 6-phosphate <=> D-Glucono-1,5-lactone 6-phosphate. beta-D-Glucose 6-phosphate + NADP+ <=> D-Glucono-1,5-lactone 6-phosphate + NADPH + H+ (R02736, EC 1.1.1.363, 1.1.1.49). Catalysed by glucose-6-phosphate 1-dehydrogenase: zwf (SH580_10970). Alternatively: beta-D-Glucose 6-phosphate + NAD+ <=> D-Glucono-1,5-lactone 6-phosphate + NADH + H+ (R10907, EC 1.1.1.363). Catalysed by glucose-6-phosphate 1-dehydrogenase: zwf.
Step 2: D-Glucono-1,5-lactone 6-phosphate <=> 6-Phospho-D-gluconate. Reaction R02035.
Step 3: 6-Phospho-D-gluconate <=> D-Ribulose 5-phosphate. 6-Phospho-D-gluconate + NADP+ <=> D-Ribulose 5-phosphate + CO2 + NADPH + H+ (R01528, EC 1.1.1.44). Catalysed by 6-phosphogluconate dehydrogenase: gndA (SH580_11695). Alternatively: 6-Phospho-D-gluconate + NAD+ <=> D-Ribulose 5-phosphate + CO2 + NADH + H+ (R10221, EC 1.1.1.343). Catalysed by 6-phosphogluconate dehydrogenase: gndA.
Step 4: D-Ribulose 5-phosphate <=> D-Xylulose 5-phosphate. Reaction R01529 (rpe), as in step 4 of module M00007.
Step 5: From the product of step 3: D-Ribulose 5-phosphate <=> D-Ribose 5-phosphate. Reaction R01056 (rpiB), as in step 5 of module M00007.
Step 6: D-Ribose 5-phosphate + D-Xylulose 5-phosphate <=> Sedoheptulose 7-phosphate + D-Glyceraldehyde 3-phosphate. Reaction R01641 (tkt), as in step 3 of module M00007.
Step 7: Sedoheptulose 7-phosphate + D-Glyceraldehyde 3-phosphate <=> D-Erythrose 4-phosphate + D-Fructose 6-phosphate. Reaction R08575 (tal), as in step 2 of module M00007.
Step 8: D-Erythrose 4-phosphate + D-Xylulose 5-phosphate <=> D-Fructose 6-phosphate + D-Glyceraldehyde 3-phosphate. Reaction R01067 (tkt), as in step 1 of module M00007.
Step 9: D-Fructose 6-phosphate <=> alpha-D-Glucose 6-phosphate. alpha-D-Glucose 6-phosphate <=> D-Fructose 6-phosphate (R13199, EC 5.3.1.9). Catalysed by glucose-6-phosphate isomerase: pgi (SH580_19000).
Step 10: alpha-D-Glucose 6-phosphate <=> beta-D-Glucose 6-phosphate (R02739, EC 5.3.1.9). Catalysed by glucose-6-phosphate isomerase: pgi.

[Tetrahydrofolate biosynthesis, GTP => THF (module M00126, partly present)]
Step 1: GTP <=> Formamidopyrimidine nucleoside triphosphate. Reaction R00428 (folE2), as in step 1 of module M00988.
Step 2: Formamidopyrimidine nucleoside triphosphate <=> 2,5-Diaminopyrimidine nucleoside triphosphate. Reaction R05046 (folE2), as in step 2 of module M00988.
Step 3: 2,5-Diaminopyrimidine nucleoside triphosphate <=> 2,5-Diamino-6-(5'-triphosphoryl-3',4'-trihydroxy-2'-oxopentyl)-amino-4-oxopyrimidine. Reaction R05048 (folE2), as in step 3 of module M00988.
Step 4: 2,5-Diamino-6-(5'-triphosphoryl-3',4'-trihydroxy-2'-oxopentyl)-amino-4-oxopyrimidine <=> 7,8-Dihydroneopterin 3'-triphosphate. Reaction R04639 (folE2), as in step 4 of module M00988.
Step 5: 7,8-Dihydroneopterin 3'-triphosphate <=> Dihydroneopterin phosphate. Reaction R04638.
Step 6: Dihydroneopterin phosphate <=> 7,8-Dihydroneopterin. Reaction R04621.
  Alternative to steps 5-6: 7,8-Dihydroneopterin 3'-triphosphate <=> 7,8-Dihydroneopterin. 7,8-Dihydroneopterin 3'-triphosphate + 3 H2O <=> 7,8-Dihydroneopterin + 3 Orthophosphate (R04620, EC 3.1.3.1). Catalysed by alkaline phosphatase D: SH580_00910, SH580_02630.
Step 7: 7,8-Dihydroneopterin <=> 6-(Hydroxymethyl)-7,8-dihydropterin. 7,8-Dihydroneopterin <=> Glycolaldehyde + 6-(Hydroxymethyl)-7,8-dihydropterin (R03504, EC 4.1.2.25). Catalysed by 7,8-dihydroneopterin aldolase/epimerase/oxygenase: folB (SH580_07850).
Step 8: 6-(Hydroxymethyl)-7,8-dihydropterin <=> 6-Hydroxymethyl-7,8-dihydropterin diphosphate. ATP + 6-(Hydroxymethyl)-7,8-dihydropterin <=> AMP + 6-Hydroxymethyl-7,8-dihydropterin diphosphate (R03503, EC 2.7.6.3). Catalysed by 2-amino-4-hydroxy-6-hydroxymethyldihydropteridine diphosphokinase: folK (SH580_07845).
Step 9: From the product of step 7: 6-(Hydroxymethyl)-7,8-dihydropterin <=> Dihydropteroate. 6-(Hydroxymethyl)-7,8-dihydropterin + 4-Aminobenzoate <=> Dihydropteroate + H2O (R03066, EC 2.5.1.15). Catalysed by dihydropteroate synthase: folP (SH580_13465).
Step 10: From the product of step 8: 6-Hydroxymethyl-7,8-dihydropterin diphosphate <=> Dihydropteroate. 6-Hydroxymethyl-7,8-dihydropterin diphosphate + 4-Aminobenzoate <=> Diphosphate + Dihydropteroate (R03067, EC 2.5.1.15). Catalysed by dihydropteroate synthase: folP.
Step 11: Dihydropteroate <=> Dihydrofolate. Reaction R02237.
Step 12: Dihydrofolate <=> Tetrahydrofolate. Reaction R00936 or R00939.

[Heme biosynthesis, bacteria, glutamyl-tRNA => coproporphyrin III => heme (module M00926, partly present)]
Step 1: L-Glutamyl-tRNA(Glu) <=> (S)-4-Amino-5-oxopentanoate. Reaction R04109 (hemA), as in step 2 of module M00121.
Step 2: (S)-4-Amino-5-oxopentanoate <=> 5-Aminolevulinate. Reaction R02272 (hemL), as in step 3 of module M00121.
Step 3: 5-Aminolevulinate <=> Porphobilinogen. Reaction R00036 (hemB), as in step 4 of module M00121.
Step 4: Porphobilinogen <=> Hydroxymethylbilane. Reaction R00084 (hemC), as in step 5 of module M00121.
Step 5: Hydroxymethylbilane <=> Uroporphyrinogen III. Reaction R03165 (cobA), as in step 6 of module M00121.
Step 6: Uroporphyrinogen III <=> Coproporphyrinogen III. Reaction R03197 (hemE), as in step 7 of module M00121.
Step 7: Coproporphyrinogen III <=> Coproporphyrin III. Coproporphyrinogen III + 3 Oxygen <=> Coproporphyrin III + 3 Hydrogen peroxide (R04178, EC 1.3.3.15). Catalysed by protoporphyrinogen/coproporphyrinogen III oxidase: hemG.
Step 8: Coproporphyrin III <=> Fe-coproporphyrin III. Fe-coproporphyrin III + 2 H+ <=> Coproporphyrin III + Fe2+ (R11329, EC 4.99.1.9). Catalysed by protoporphyrin/coproporphyrin ferrochelatase: hemH.
Step 9: Fe-coproporphyrin III <=> Heme. Reaction R11522.

[Histidine biosynthesis, PRPP => histidine (module M00026, partly present)]
Step 1: 5-Phospho-alpha-D-ribose 1-diphosphate <=> 1-(5-Phospho-D-ribosyl)-ATP. 1-(5-Phospho-D-ribosyl)-ATP + Diphosphate <=> ATP + 5-Phospho-alpha-D-ribose 1-diphosphate (R01071, EC 2.4.2.17). Catalysed by ATP phosphoribosyltransferase: hisG (SH580_14115).
Step 2: 1-(5-Phospho-D-ribosyl)-ATP <=> Phosphoribosyl-AMP. Reaction R04035.
Step 3: Phosphoribosyl-AMP <=> 5-(5-Phospho-D-ribosylaminoformimino)-1-(5-phosphoribosyl)-imidazole-4-carboxamide. Reaction R04037.
Step 4: 5-(5-Phospho-D-ribosylaminoformimino)-1-(5-phosphoribosyl)-imidazole-4-carboxamide <=> N-(5'-Phospho-D-1'-ribulosylformimino)-5-amino-1-(5''-phospho-D-ribosyl)-4-imidazolecarboxamide (R04640, EC 5.3.1.16). Catalysed by phosphoribosylformimino-5-aminoimidazole carboxamide ribotide isomerase: hisA (SH580_12795).
Step 5: N-(5'-Phospho-D-1'-ribulosylformimino)-5-amino-1-(5''-phospho-D-ribosyl)-4-imidazolecarboxamide <=> D-erythro-1-(Imidazol-4-yl)glycerol 3-phosphate. N-(5'-Phospho-D-1'-ribulosylformimino)-5-amino-1-(5''-phospho-D-ribosyl)-4-imidazolecarboxamide + L-Glutamine <=> D-erythro-1-(Imidazol-4-yl)glycerol 3-phosphate + 1-(5'-Phosphoribosyl)-5-amino-4-imidazolecarboxamide + L-Glutamate (R04558, EC 4.3.2.10). Catalysed by imidazole glycerol-phosphate synthase subunit HisF: hisF (SH580_20925); imidazole glycerol-phosphate synthase subunit HisH: hisH (SH580_16105).
Step 6: D-erythro-1-(Imidazol-4-yl)glycerol 3-phosphate <=> 3-(Imidazol-4-yl)-2-oxopropyl phosphate. D-erythro-1-(Imidazol-4-yl)glycerol 3-phosphate <=> 3-(Imidazol-4-yl)-2-oxopropyl phosphate + H2O (R03457, EC 4.2.1.19). Catalysed by imidazoleglycerol-phosphate dehydratase: hisB (SH580_07540).
Step 7: 3-(Imidazol-4-yl)-2-oxopropyl phosphate <=> L-Histidinol phosphate. Reaction R03243.
Step 8: L-Histidinol phosphate <=> L-Histidinol. L-Histidinol phosphate + H2O <=> L-Histidinol + Orthophosphate (R03013, EC 3.1.3.15). Catalysed by histidinol-phosphatase (PHP family): SH580_15310.
Step 9: L-Histidinol <=> L-Histidinal. L-Histidinol + NAD+ <=> L-Histidinal + NADH + H+ (R03012, EC 1.1.1.23). Catalysed by histidinol dehydrogenase: hisD (SH580_07565).
Step 10: L-Histidinal <=> L-Histidine. L-Histidinal + H2O + NAD+ <=> L-Histidine + NADH + H+ (R01163, EC 1.1.1.23). Catalysed by histidinol dehydrogenase: hisD.

[Cobalamin biosynthesis, cobyrinate a,c-diamide => cobalamin (module M00122, partly present)]
Step 1: Cob(II)yrinate a,c diamide <=> Adenosyl cobyrinate a,c diamide. Reaction R12184.
Step 2: Adenosyl cobyrinate a,c diamide <=> Adenosyl cobyrinate hexaamide. Reaction R05225.
Step 3: Adenosyl cobyrinate hexaamide <=> Adenosyl cobinamide. ATP + Adenosyl cobyrinate hexaamide + (R)-1-Aminopropan-2-ol <=> ADP + Orthophosphate + Adenosyl cobinamide (R07302, EC 6.3.1.10). Catalysed by adenosylcobinamide-phosphate synthase: cbiB (SH580_14320).
Step 4: Adenosyl cobinamide <=> Adenosyl cobinamide phosphate. Adenosyl cobinamide + ATP <=> Adenosyl cobinamide phosphate + ADP (R05221, EC 2.7.1.156). Catalysed by adenosylcobinamide kinase / adenosylcobinamide-phosphate guanylyltransferase: cobU (SH580_14345). Alternatively: Adenosyl cobinamide + GTP <=> Adenosyl cobinamide phosphate + GDP (R06558, EC 2.7.1.156). Catalysed by adenosylcobinamide kinase / adenosylcobinamide-phosphate guanylyltransferase: cobU.
  Alternative to steps 3-4: Adenosyl cobyrinate hexaamide <=> Adenosyl cobinamide phosphate. Adenosyl cobyrinate hexaamide + D-1-Aminopropan-2-ol O-phosphate + ATP <=> Adenosyl cobinamide phosphate + ADP + Orthophosphate (R06529, EC 6.3.1.10). Catalysed by adenosylcobinamide-phosphate synthase: cbiB.
Step 5: Adenosyl cobinamide phosphate <=> Adenosine-GDP-cobinamide. Adenosyl cobinamide phosphate + GTP <=> Adenosine-GDP-cobinamide + Diphosphate (R05222, EC 2.7.7.62). Catalysed by adenosylcobinamide kinase / adenosylcobinamide-phosphate guanylyltransferase: cobU.
Step 6: New starting compound: Dimethylbenzimidazole <=> N1-(5-Phospho-alpha-D-ribosyl)-5,6-dimethylbenzimidazole. Nicotinate D-ribonucleotide + Dimethylbenzimidazole <=> Nicotinate + N1-(5-Phospho-alpha-D-ribosyl)-5,6-dimethylbenzimidazole + H+ (R04148, EC 2.4.2.21). Catalysed by nicotinate-nucleotide--dimethylbenzimidazole phosphoribosyltransferase: cobT (SH580_14340).
Step 7: N1-(5-Phospho-alpha-D-ribosyl)-5,6-dimethylbenzimidazole <=> alpha-Ribazole. Reaction R04594.
Step 8: Adenosine-GDP-cobinamide + alpha-Ribazole <=> Cobamide coenzyme. Cobamide coenzyme + GMP <=> Adenosine-GDP-cobinamide + alpha-Ribazole (R05223, EC 2.7.8.26). Catalysed by adenosylcobinamide-GDP ribazoletransferase: cobS (SH580_14335).

[C5 isoprenoid biosynthesis, non-mevalonate pathway (module M00096, partly present)]
Step 1: D-Glyceraldehyde 3-phosphate + Pyruvate <=> 1-Deoxy-D-xylulose 5-phosphate. Pyruvate + D-Glyceraldehyde 3-phosphate <=> 1-Deoxy-D-xylulose 5-phosphate + CO2 (R05636, EC 2.2.1.7). Catalysed by 1-deoxy-D-xylulose-5-phosphate synthase: dxs (SH580_04230).
Step 2: 1-Deoxy-D-xylulose 5-phosphate <=> 2-C-Methyl-D-erythritol 4-phosphate. 2-C-Methyl-D-erythritol 4-phosphate + NADP+ <=> 1-Deoxy-D-xylulose 5-phosphate + NADPH + H+ (R05688, EC 1.1.1.267). Catalysed by 1-deoxy-D-xylulose-5-phosphate reductoisomerase: dxr (SH580_10045).
Step 3: 2-C-Methyl-D-erythritol 4-phosphate <=> 4-(Cytidine 5'-diphospho)-2-C-methyl-D-erythritol. Reaction R05633.
Step 4: 4-(Cytidine 5'-diphospho)-2-C-methyl-D-erythritol <=> 2-Phospho-4-(cytidine 5'-diphospho)-2-C-methyl-D-erythritol. Reaction R05634.
Step 5: 2-Phospho-4-(cytidine 5'-diphospho)-2-C-methyl-D-erythritol <=> 2-C-Methyl-D-erythritol 2,4-cyclodiphosphate. 2-Phospho-4-(cytidine 5'-diphospho)-2-C-methyl-D-erythritol <=> 2-C-Methyl-D-erythritol 2,4-cyclodiphosphate + CMP (R05637, EC 4.6.1.12). Catalysed by 2-C-methyl-D-erythritol 2,4-cyclodiphosphate synthase: ispF (SH580_18905).
Step 6: 2-C-Methyl-D-erythritol 2,4-cyclodiphosphate <=> 1-Hydroxy-2-methyl-2-butenyl 4-diphosphate. 2-C-Methyl-D-erythritol 2,4-cyclodiphosphate + 2 Reduced ferredoxin <=> 1-Hydroxy-2-methyl-2-butenyl 4-diphosphate + H2O + 2 Oxidized ferredoxin (R08689, EC 1.17.7.1). Catalysed by (E)-4-hydroxy-3-methylbut-2-enyl-diphosphate synthase: ispG (SH580_03615). Alternatively: 1-Hydroxy-2-methyl-2-butenyl 4-diphosphate + H2O + Oxidized flavodoxin <=> 2-C-Methyl-D-erythritol 2,4-cyclodiphosphate + Reduced flavodoxin (R10859, EC 1.17.7.3). Catalysed by (E)-4-hydroxy-3-methylbut-2-enyl-diphosphate synthase: ispG.
Step 7: 1-Hydroxy-2-methyl-2-butenyl 4-diphosphate <=> Isopentenyl diphosphate. 1-Hydroxy-2-methyl-2-butenyl 4-diphosphate + 2 Reduced ferredoxin + 2 H+ <=> Isopentenyl diphosphate + 2 Oxidized ferredoxin + H2O (R05884, EC 1.17.7.4). Catalysed by 4-hydroxy-3-methylbut-2-en-1-yl diphosphate reductase: ispH (SH580_11665).
Step 8: Isopentenyl diphosphate <=> Dimethylallyl diphosphate. Reaction R01123.

[Thiamine biosynthesis, prokaryotes, AIR (+ DXP/tyrosine) => TMP/TPP (module M00127, partly present)]
Step 1: Sulfur-carrier protein <=> Adenylyl-[sulfur-carrier protein]. Reaction R07459.
Step 2: Adenylyl-[sulfur-carrier protein] <=> Thiocarboxy-[sulfur-carrier protein]. Reaction R07461.
Step 3: New starting compound: L-Tyrosine <=> Iminoglycine. L-Tyrosine + S-Adenosyl-L-methionine + Reduced acceptor <=> Iminoglycine + 4-Cresol + 5'-Deoxyadenosine + L-Methionine + Acceptor (R10246, EC 4.1.99.19). Catalysed by 2-iminoacetate synthase: thiH (SH580_15140).
Step 4: 1-Deoxy-D-xylulose 5-phosphate + Iminoglycine + Thiocarboxy-[sulfur-carrier protein] <=> 2-[(2R,5Z)-2-Carboxy-4-methylthiazol-5(2H)-ylidene]ethyl phosphate. 1-Deoxy-D-xylulose 5-phosphate + Iminoglycine + Thiocarboxy-[sulfur-carrier protein] <=> 2-[(2R,5Z)-2-Carboxy-4-methylthiazol-5(2H)-ylidene]ethyl phosphate + Sulfur-carrier protein + 2 H2O (R10247, EC 2.8.1.10). Catalysed by thiazole synthase: SH580_15135.
Step 5: 2-[(2R,5Z)-2-Carboxy-4-methylthiazol-5(2H)-ylidene]ethyl phosphate <=> 2-(2-Carboxy-4-methylthiazol-5-yl)ethyl phosphate. Reaction R09977.
Step 6: New starting compound: Aminoimidazole ribotide <=> 4-Amino-2-methyl-5-(phosphooxymethyl)pyrimidine. Aminoimidazole ribotide + S-Adenosyl-L-methionine <=> 4-Amino-2-methyl-5-(phosphooxymethyl)pyrimidine + 5'-Deoxyadenosine + L-Methionine + Formate + CO (R03472, EC 4.1.99.17). Catalysed by phosphomethylpyrimidine synthase: thiC (SH580_15115).
Step 7: 4-Amino-2-methyl-5-(phosphooxymethyl)pyrimidine <=> 4-Amino-5-hydroxymethyl-2-methylpyrimidine diphosphate. ATP + 4-Amino-2-methyl-5-(phosphooxymethyl)pyrimidine <=> ADP + 4-Amino-5-hydroxymethyl-2-methylpyrimidine diphosphate (R04509, EC 2.7.4.7). Catalysed by hydroxymethylpyrimidine/phosphomethylpyrimidine kinase: thiD (SH580_15150).
Step 8: 4-Amino-5-hydroxymethyl-2-methylpyrimidine diphosphate + 2-(2-Carboxy-4-methylthiazol-5-yl)ethyl phosphate <=> Thiamin monophosphate. Reaction R10712.
Step 9: Thiamin monophosphate <=> Thiamin diphosphate. ATP + Thiamin monophosphate <=> ADP + Thiamin diphosphate (R00617, EC 2.7.4.16). Catalysed by thiamine-monophosphate kinase: thiL (SH580_14675).

[KDO2-lipid A biosynthesis, Raetz pathway, LpxL-LpxM type (module M00060, partly present)]
Step 1: UDP-N-acetyl-alpha-D-glucosamine <=> UDP-3-O-(3-hydroxytetradecanoyl)-N-acetylglucosamine. (3R)-3-Hydroxytetradecanoyl-[acyl-carrier protein] + UDP-N-acetyl-alpha-D-glucosamine <=> Acyl-carrier protein + UDP-3-O-(3-hydroxytetradecanoyl)-N-acetylglucosamine (R04567, EC 2.3.1.129). Catalysed by UDP-N-acetylglucosamine acyltransferase: lpxA (SH580_13920), lpxA (SH580_17460).
Step 2: UDP-3-O-(3-hydroxytetradecanoyl)-N-acetylglucosamine <=> UDP-3-O-(3-hydroxytetradecanoyl)-D-glucosamine. Reaction R04587.
Step 3: UDP-3-O-(3-hydroxytetradecanoyl)-D-glucosamine <=> UDP-2,3-bis(3-hydroxytetradecanoyl)glucosamine. UDP-3-O-(3-hydroxytetradecanoyl)-D-glucosamine + (3R)-3-Hydroxytetradecanoyl-[acyl-carrier protein] <=> UDP-2,3-bis(3-hydroxytetradecanoyl)glucosamine + Acyl-carrier protein (R04550, EC 2.3.1.191). Catalysed by UDP-3-O-[3-hydroxymyristoyl] glucosamine N-acyltransferase: lpxD (SH580_07625).
Step 4: UDP-2,3-bis(3-hydroxytetradecanoyl)glucosamine <=> Lipid X. UDP-2,3-bis(3-hydroxytetradecanoyl)glucosamine + H2O <=> UMP + Lipid X (R04549, EC 3.6.1.54). Catalysed by UDP-2,3-diacylglucosamine hydrolase: lpxI (SH580_17725).
Step 5: UDP-2,3-bis(3-hydroxytetradecanoyl)glucosamine + Lipid X <=> Lipid A disaccharide. UDP-2,3-bis(3-hydroxytetradecanoyl)glucosamine + Lipid X <=> UDP + Lipid A disaccharide (R04606, EC 2.4.1.182). Catalysed by lipid-A-disaccharide synthase: lpxB (SH580_18575).
Step 6: Lipid A disaccharide <=> 2,3,2'3'-Tetrakis(3-hydroxytetradecanoyl)-D-glucosaminyl-1,6-beta-D-glucosamine 1,4'-bisphosphate. ATP + Lipid A disaccharide <=> ADP + 2,3,2'3'-Tetrakis(3-hydroxytetradecanoyl)-D-glucosaminyl-1,6-beta-D-glucosamine 1,4'-bisphosphate (R04657, EC 2.7.1.130). Catalysed by tetraacyldisaccharide 4'-kinase: lpxK (SH580_14910).
Step 7: 2,3,2'3'-Tetrakis(3-hydroxytetradecanoyl)-D-glucosaminyl-1,6-beta-D-glucosamine 1,4'-bisphosphate <=> 3-Deoxy-D-manno-octulosonyl-lipid IV(A). Reaction R04658.
Step 8: 3-Deoxy-D-manno-octulosonyl-lipid IV(A) <=> KDO2-lipid IVA. Reaction R05074.
Step 9: KDO2-lipid IVA <=> Lauroyl-KDO2-lipid IV(A). Reaction R05146.
Step 10: Lauroyl-KDO2-lipid IV(A) <=> KDO2-lipid A. Reaction R05075.

[Guanine ribonucleotide biosynthesis, IMP => GDP,GTP (module M00050, partly present)]
Step 1: IMP <=> Xanthosine 5'-phosphate. Reaction R01130.
Step 2: Xanthosine 5'-phosphate <=> GMP. ATP + Xanthosine 5'-phosphate + Ammonia <=> AMP + Diphosphate + GMP (R01230, EC 6.3.5.2). Catalysed by GMP synthase (glutamine-hydrolysing): guaA (SH580_07615). Alternatively: ATP + Xanthosine 5'-phosphate + L-Glutamine + H2O <=> AMP + Diphosphate + GMP + L-Glutamate (R01231, EC 6.3.5.2). Catalysed by GMP synthase (glutamine-hydrolysing): guaA.
Step 3: GMP <=> GDP. ATP + GMP <=> ADP + GDP (R00332, EC 2.7.4.8). Catalysed by guanylate kinase: gmk (SH580_10860).
Step 4: GDP <=> GTP. ATP + GDP <=> ADP + GTP (R00330, EC 2.7.4.6). Catalysed by nucleoside-diphosphate kinase: ndk (SH580_18900).

[De novo pyrimidine biosynthesis, glutamine (+ PRPP) => UMP (module M00051, partly present)]
Step 1: L-Glutamine <=> Carbamoyl phosphate. 2 ATP + L-Glutamine + HCO3- + H2O <=> 2 ADP + Orthophosphate + L-Glutamate + Carbamoyl phosphate (R00575, EC 6.3.5.5). Catalysed by carbamoyl-phosphate synthase large subunit: carB (SH580_21675); carbamoyl-phosphate synthase small subunit: carA (SH580_10820).
Step 2: Carbamoyl phosphate <=> N-Carbamoyl-L-aspartate. Reaction R01397.
Step 3: N-Carbamoyl-L-aspartate <=> (S)-Dihydroorotate. Reaction R01993.
Step 4: (S)-Dihydroorotate <=> Orotate. (S)-Dihydroorotate + Quinone <=> Orotate + Hydroquinone (R01868, EC 1.3.5.2). Catalysed by dihydroorotate dehydrogenase: SH580_02150.
Step 5: Orotate + 5-Phospho-alpha-D-ribose 1-diphosphate <=> Orotidine 5'-phosphate. Orotidine 5'-phosphate + Diphosphate <=> Orotate + 5-Phospho-alpha-D-ribose 1-diphosphate (R01870, EC 2.4.2.10). Catalysed by orotate phosphoribosyltransferase: pyrE (SH580_12865).
Step 6: Orotidine 5'-phosphate <=> UMP. Orotidine 5'-phosphate <=> UMP + CO2 (R00965, EC 4.1.1.23). Catalysed by orotidine-5'-phosphate decarboxylase: pyrF (SH580_01625).

[Deoxyribonucleotide biosynthesis, ADP/GDP/CDP/UDP => dATP/dGTP/dCTP/dUTP (module M00053, partly present)]
Step 1: ADP <=> dADP. Reaction R02017.
Step 2: dADP <=> dATP. ATP + dADP <=> ADP + dATP (R01137, EC 2.7.4.6). Catalysed by nucleoside-diphosphate kinase: ndk.
Step 3: New starting compound: GDP <=> dGDP. Reaction R02019.
Step 4: dGDP <=> dGTP. ATP + dGDP <=> ADP + dGTP (R01857, EC 2.7.4.6). Catalysed by nucleoside-diphosphate kinase: ndk.
Step 5: New starting compound: CDP <=> dCDP. Reaction R02024.
Step 6: dCDP <=> dCTP. ATP + dCDP <=> ADP + dCTP (R02326, EC 2.7.4.6). Catalysed by nucleoside-diphosphate kinase: ndk.
Step 7: New starting compound: UDP <=> dUDP. Reaction R02018.
Step 8: dUDP <=> dUTP. ATP + dUDP <=> ADP + dUTP (R02331, EC 2.7.4.6). Catalysed by nucleoside-diphosphate kinase: ndk.

[Citrate cycle, second carbon oxidation, 2-oxoglutarate => oxaloacetate (module M00011, partly present)]
Step 1: 2-Oxoglutarate + Enzyme N6-(lipoyl)lysine => [Dihydrolipoyllysine-residue succinyltransferase] S-succinyldihydrolipoyllysine. Reaction R00621 then R03316 or R01700.
Step 2: [Dihydrolipoyllysine-residue succinyltransferase] S-succinyldihydrolipoyllysine => Succinyl-CoA + Enzyme N6-(dihydrolipoyl)lysine. Reaction R02570.
Step 3: Enzyme N6-(dihydrolipoyl)lysine <=> Enzyme N6-(lipoyl)lysine. Reaction R07618 (lpdA), as in step 4 of module M00307.
Step 4: Succinyl-CoA <=> Succinate. ATP + Succinate + CoA <=> ADP + Orthophosphate + Succinyl-CoA (R00405, EC 6.2.1.5). Catalysed by succinyl-CoA synthetase alpha subunit: sucD (SH580_01255); succinyl-CoA synthetase beta subunit: sucC (SH580_01260).
Step 5: Succinate <=> Fumarate. Reaction R02164.
Step 6: Fumarate <=> (S)-Malate. (S)-Malate <=> Fumarate + H2O (R01082, EC 4.2.1.2). Catalysed by fumarate hydratase, class I: SH580_08580.
Step 7: (S)-Malate <=> Oxaloacetate. (S)-Malate + Quinone <=> Oxaloacetate + Hydroquinone (R00361, EC 1.1.5.4). Catalysed by malate dehydrogenase (quinone): mqo (SH580_12960).

[NAD biosynthesis, aspartate => quinolinate => NAD (module M00115, partly present)]
Step 1: L-Aspartate <=> Iminoaspartate. L-Aspartate + Oxygen <=> Iminoaspartate + Hydrogen peroxide (R00481, EC 1.4.3.16). Catalysed by L-aspartate oxidase: nadB (SH580_00075).
Step 2: Iminoaspartate <=> Quinolinate. Quinolinate + 2 H2O + Orthophosphate <=> Iminoaspartate + Glycerone phosphate (R04292, EC 2.5.1.72). Catalysed by quinolinate synthase: nadA (SH580_10780).
Step 3: Quinolinate <=> Nicotinate D-ribonucleotide. Nicotinate D-ribonucleotide + Diphosphate + CO2 <=> Quinolinate + 5-Phospho-alpha-D-ribose 1-diphosphate (R03348, EC 2.4.2.19). Catalysed by nicotinate-nucleotide pyrophosphorylase (carboxylating): nadC (SH580_11890).
Step 4: Nicotinate D-ribonucleotide <=> Deamino-NAD+. ATP + Nicotinate D-ribonucleotide <=> Diphosphate + Deamino-NAD+ (R03005, EC 2.7.7.1, 2.7.7.18). Catalysed by nicotinate-nucleotide adenylyltransferase: nadD (SH580_01600); HTH-type transcriptional regulator, transcriptional repressor of NAD biosynthesis genes: SH580_11140.
Step 5: Deamino-NAD+ <=> NAD+. Reaction R00189 or R00257.

[Pyrimidine ribonucleotide biosynthesis, UMP => UDP/UTP,CDP/CTP (module M00052, partly present)]
Step 1: UMP <=> UDP. ATP + UMP <=> ADP + UDP (R00158, EC 2.7.4.22). Catalysed by uridylate kinase: pyrH (SH580_15905).
Step 2: UDP <=> UTP. ATP + UDP <=> ADP + UTP (R00156, EC 2.7.4.6). Catalysed by nucleoside-diphosphate kinase: ndk.
Step 3: UTP <=> CTP. Reaction R00571 or R00573.
Step 4: CTP <=> CDP. ATP + CDP <=> ADP + CTP (R00570, EC 2.7.4.6). Catalysed by nucleoside-diphosphate kinase: ndk.

[C1-unit interconversion, prokaryotes (module M00140, partly present)]
Step 1: Tetrahydrofolate <=> 5,10-Methylenetetrahydrofolate. 5,10-Methylenetetrahydrofolate + Glycine + H2O <=> Tetrahydrofolate + L-Serine (R00945, EC 2.1.2.1). Catalysed by glycine hydroxymethyltransferase: glyA (SH580_09500).
Step 2: 5,10-Methylenetetrahydrofolate <=> 5,10-Methenyltetrahydrofolate. 5,10-Methylenetetrahydrofolate + NADP+ <=> 5,10-Methenyltetrahydrofolate + NADPH (R01220, EC 1.5.1.5). Catalysed by methylenetetrahydrofolate dehydrogenase (NADP+) / methenyltetrahydrofolate cyclohydrolase: folD (SH580_10455).
Step 3: 5,10-Methenyltetrahydrofolate <=> 10-Formyltetrahydrofolate. 5,10-Methenyltetrahydrofolate + H2O <=> 10-Formyltetrahydrofolate + H+ (R01655, EC 3.5.4.9). Catalysed by methylenetetrahydrofolate dehydrogenase (NADP+) / methenyltetrahydrofolate cyclohydrolase: folD.
Step 4: 10-Formyltetrahydrofolate <=> Tetrahydrofolate. Reaction R00943.

[Isoleucine biosynthesis, pyruvate => 2-oxobutanoate (module M00535, partly present)]
Step 1: Pyruvate <=> (R)-2-Methylmalate. Reaction R07399.
Step 2: (R)-2-Methylmalate <=> 2-Methylmaleate. (R)-2-Methylmalate <=> 2-Methylmaleate + H2O (R03896, EC 4.2.1.35). Catalysed by 3-isopropylmalate/(R)-2-methylmalate dehydratase large subunit: leuC; 3-isopropylmalate/(R)-2-methylmalate dehydratase small subunit: leuD.
Step 3: 2-Methylmaleate <=> D-erythro-3-Methylmalate. 2-Methylmaleate + H2O <=> D-erythro-3-Methylmalate (R03898, EC 4.2.1.35). Catalysed by 3-isopropylmalate/(R)-2-methylmalate dehydratase large subunit: leuC; 3-isopropylmalate/(R)-2-methylmalate dehydratase small subunit: leuD.
Step 4: D-erythro-3-Methylmalate <=> 2-Oxobutanoate. 2-Oxobutanoate + CO2 + NADH + H+ <=> D-erythro-3-Methylmalate + NAD+ (R00994, EC 1.1.1.85). Catalysed by 3-isopropylmalate dehydrogenase: leuB.

[Galactose degradation, Leloir pathway, galactose => alpha-D-glucose-1P (module M00632, partly present)]
Step 1: D-Galactose <=> alpha-D-Galactose (R10619, EC 5.1.3.3). Catalysed by aldose 1-epimerase: SH580_16845.
Step 2: alpha-D-Galactose <=> alpha-D-Galactose 1-phosphate. ATP + alpha-D-Galactose <=> ADP + alpha-D-Galactose 1-phosphate (R01092, EC 2.7.1.6). Catalysed by galactokinase: galK (SH580_04655).
Step 3: alpha-D-Galactose 1-phosphate + UDP-glucose <=> UDP-alpha-D-galactose + D-Glucose 1-phosphate. Reaction R00955.
Step 4: UDP-alpha-D-galactose <=> UDP-glucose. UDP-glucose <=> UDP-alpha-D-galactose (R00291, EC 5.1.3.2). Catalysed by UDP-glucose 4-epimerase: galE (SH580_09400).

[Ornithine-ammonia cycle (module M00978, partly present)]
Step 1: Ammonia <=> L-Glutamine. Reaction R00253.
Step 2: L-Glutamine <=> Carbamoyl phosphate. Reaction R00575 (carB, carA), as in step 1 of module M00051.
Step 3: Carbamoyl phosphate <=> L-Citrulline. Carbamoyl phosphate + L-Ornithine <=> Orthophosphate + L-Citrulline (R01398, EC 2.1.3.3). Catalysed by ornithine carbamoyltransferase: argF (SH580_08730).
Step 4: L-Citrulline <=> N-(L-Arginino)succinate. Reaction R01954.
Step 5: N-(L-Arginino)succinate <=> L-Arginine. N-(L-Arginino)succinate <=> Fumarate + L-Arginine (R01086, EC 4.3.2.1). Catalysed by argininosuccinate lyase: argH (SH580_19145).
Step 6: L-Arginine <=> CO2 + Ammonia. Reaction R13308.

[Methionine degradation (module M00035, partly present)]
Step 1: L-Methionine <=> S-Adenosyl-L-methionine. Orthophosphate + Diphosphate + S-Adenosyl-L-methionine <=> ATP + L-Methionine + H2O (R00177, EC 2.5.1.6). Catalysed by S-adenosylmethionine synthetase: metK (SH580_05745).
Step 2: S-Adenosyl-L-methionine <=> S-Adenosyl-L-homocysteine. Reaction R04858.
Step 3: S-Adenosyl-L-homocysteine <=> L-Homocysteine. S-Adenosyl-L-homocysteine + H2O <=> Adenosine + L-Homocysteine (R00192, EC 3.13.2.1). Catalysed by adenosylhomocysteinase: ahcY (SH580_05740).
Step 4: L-Serine + L-Homocysteine <=> L-Cystathionine. Reaction R01290.

[Adenine ribonucleotide biosynthesis, IMP => ADP,ATP (module M00049, partly present)]
Step 1: IMP <=> N6-(1,2-Dicarboxyethyl)-AMP. Reaction R01135.
Step 2: N6-(1,2-Dicarboxyethyl)-AMP <=> AMP. N6-(1,2-Dicarboxyethyl)-AMP <=> Fumarate + AMP (R01083, EC 4.3.2.2). Catalysed by adenylosuccinate lyase: purB.
Step 3: AMP => ADP. Reaction R00127 or R00333.
Step 4: ADP <=> ATP. ATP + NDP <=> ADP + Nucleoside triphosphate (R00331, EC 2.7.4.6). Catalysed by nucleoside-diphosphate kinase: ndk.

[CMP-KDO biosynthesis, ribulose-5P => CMP-KDO (module M00063, partly present)]
Step 1: D-Ribulose 5-phosphate <=> D-Arabinose 5-phosphate. Reaction R01530.
Step 2: D-Arabinose 5-phosphate <=> 3-Deoxy-D-manno-octulosonate 8-phosphate. 3-Deoxy-D-manno-octulosonate 8-phosphate + Orthophosphate <=> Phosphoenolpyruvate + D-Arabinose 5-phosphate + H2O (R03254, EC 2.5.1.55). Catalysed by 2-dehydro-3-deoxyphosphooctonate aldolase (KDO 8-P synthase): kdsA (SH580_11315).
Step 3: 3-Deoxy-D-manno-octulosonate 8-phosphate <=> 3-Deoxy-D-manno-octulosonate. Reaction R03350.
Step 4: 3-Deoxy-D-manno-octulosonate <=> CMP-3-deoxy-D-manno-octulosonate. CTP + 3-Deoxy-D-manno-octulosonate <=> Diphosphate + CMP-3-deoxy-D-manno-octulosonate (R03351, EC 2.7.7.38). Catalysed by 3-deoxy-manno-octulosonate cytidylyltransferase (CMP-KDO synthetase): kdsB (SH580_09585).

[Propanoyl-CoA metabolism, propanoyl-CoA => succinyl-CoA (module M00741, partly present)]
Step 1: Propanoyl-CoA <=> (S)-Methylmalonyl-CoA. Reaction R01859.
Step 2: (S)-Methylmalonyl-CoA <=> (R)-Methylmalonyl-CoA. (R)-Methylmalonyl-CoA <=> (S)-Methylmalonyl-CoA (R02765, EC 5.1.99.1). Catalysed by methylmalonyl-CoA/ethylmalonyl-CoA epimerase: mce (SH580_02990).
Step 3: (R)-Methylmalonyl-CoA <=> Succinyl-CoA (R00833, EC 5.4.99.2). Catalysed by methylmalonyl-CoA mutase: SH580_02995.

[dTDP-L-Rha biosynthesis, Glc-1P => dTDP-L-Rha (module M00793, partly present)]
Step 1: D-Glucose 1-phosphate <=> dTDP-glucose. dTTP + D-Glucose 1-phosphate <=> Diphosphate + dTDP-glucose (R02328, EC 2.7.7.24). Catalysed by glucose-1-phosphate thymidylyltransferase: rfbA (SH580_16315).
Step 2: dTDP-glucose <=> dTDP-4-oxo-6-deoxy-D-glucose. dTDP-glucose <=> dTDP-4-oxo-6-deoxy-D-glucose + H2O (R06513, EC 4.2.1.46). Catalysed by dTDP-glucose 4,6-dehydratase: rfbB (SH580_16310).
Step 3: dTDP-4-oxo-6-deoxy-D-glucose <=> dTDP-4-dehydro-beta-L-rhamnose. Reaction R06514.
Step 4: dTDP-4-dehydro-beta-L-rhamnose <=> dTDP-L-rhamnose. Reaction R02777.
